Methane metabolism in an organism or community that the file does not name
Subsystem of Psychrobacter_sp_A19_bc63_testmultiplegenomes (TheMEMOLab/SalmonMicrobialGenomeAtlas_SMGA), a genome-scale metabolic model of an organism or community that the file does not name. It holds 5 reactions and 10 genes.
The model file names no subsystems; reactions are grouped by the subsystem or pathway that their identifiers have in BiGG, VMH, KEGG or MetaCyc, so a group may be only a fragment of its pathway.

reaction | equation | compartment | EC | gene rule | PMID
D Fructose 1 6 bisphosphate 1 phosphohydrolase | H2O + D-Fructose 1,6-bisphosphate → Phosphate + D-Fructose 6-phosphate | cytosol | 3.1.3.11 | Psychrobacter_sp._A19_bc63__testmultiplegenomes.RAST.CDS.627 | -
D fructose 1 6 bisphosphate D glyceraldehyde 3 phosphate lyase glycerone phosphate forming | D-Fructose 1,6-bisphosphate ⇌ Dihydroxyacetone phosphate + Glyceraldehyde 3-phosphate | cytosol | 4.1.2.13 | Psychrobacter_sp._A19_bc63__testmultiplegenomes.RAST.CDS.1025 or (Psychrobacter_sp._A19_bc63__testmultiplegenomes.RAST.CDS.3654 or Psychrobacter_sp._A19_bc63__testmultiplegenomes.RAST.CDS.3655) | -
S Formylglutathione hydrolase | H2O + S-Formylglutathione ⇌ H+ + Reduced glutathione + Formate | cytosol | 3.1.2.12 | Psychrobacter_sp._A19_bc63__testmultiplegenomes.RAST.CDS.2711 or Psychrobacter_sp._A19_bc63__testmultiplegenomes.RAST.CDS.3336 | -
S hydroxymethylglutathione synthase | Reduced glutathione + Formaldehyde ⇌ Hydroxymethylglutathione | cytosol | 4.4.1.22 | unknown gene | -
S hydroxymethylglutathione dehydrogenase | Nicotinamide adenine dinucleotide + Hydroxymethylglutathione ⇌ H+ + Nicotinamide adenine dinucleotide - reduced + S-Formylglutathione | cytosol | 1.-.-.-, 1.1.1.284 | Psychrobacter_sp._A19_bc63__testmultiplegenomes.RAST.CDS.3337 or Psychrobacter_sp._A19_bc63__testmultiplegenomes.RAST.CDS.2636 or Psychrobacter_sp._A19_bc63__testmultiplegenomes.RAST.CDS.2635 or Psychrobacter_sp._A19_bc63__testmultiplegenomes.RAST.CDS.3338 | -

Genes: Psychrobacter_sp._A19_bc63__testmultiplegenomes.RAST.CDS.2711, Psychrobacter_sp._A19_bc63__testmultiplegenomes.RAST.CDS.3336, Psychrobacter_sp._A19_bc63__testmultiplegenomes.RAST.CDS.627, Psychrobacter_sp._A19_bc63__testmultiplegenomes.RAST.CDS.1025, Psychrobacter_sp._A19_bc63__testmultiplegenomes.RAST.CDS.3654, Psychrobacter_sp._A19_bc63__testmultiplegenomes.RAST.CDS.3655, Psychrobacter_sp._A19_bc63__testmultiplegenomes.RAST.CDS.3337, Psychrobacter_sp._A19_bc63__testmultiplegenomes.RAST.CDS.2636, Psychrobacter_sp._A19_bc63__testmultiplegenomes.RAST.CDS.2635, Psychrobacter_sp._A19_bc63__testmultiplegenomes.RAST.CDS.3338